Phenylalanine, tyrosine and tryptophan biosynthesis in Paracoccus yeei
Subsystem of 147645.106 (emmamglass/ProbioticsAndWomensHealth), a genome-scale metabolic model of Paracoccus yeei. It holds 19 reactions and 33 genes.
The model file names no subsystems; reactions are grouped by the subsystem or pathway that their identifiers have in BiGG, VMH, KEGG or MetaCyc, so a group may be only a fragment of its pathway.
Gene identifiers with a prefix, such as pye:A6J80_13580, appear to be sequence matches in KEGG and can belong to other species.

1. Shikimate 5-Dehydrogenase, EC 1.1.1.25, 1.1.1.282
   Shikimate + NADP <-> 3-Dehydroshikimate + NADPH + H+  (cytosol)
   Genes: pye:A6J80_13580 or pmut:DPM13_07735 or mamo:A6B35_24230 or pye:A6J80_12505 or blep:AL038_15790

2. 3-DEHYDROQUINATE-DEHYDRATASE-RXN, EC 4.2.1.10
   5-Dehydroquinate <-> H2O + 3-Dehydroshikimate  (cytosol)
   Genes: pye:A6J80_09985

3. L-Arogenate hydro-lyase (decarboxylating), EC 4.2.1.51, 4.2.1.91
   Pretyrosine + H+ -> H2O + CO2 + L-Phenylalanine  (cytosol)
   Genes: pmut:DPM13_00850 or bbro:BAU06_04795 or bbt:BBta_4123 or ali:AZOLI_p10086 or oar:OA238_c11260 or apc:HIMB59_00000920 or plul:FOB45_11445 or mgy:MGMSRv2__1238

4. Arogenate dehydrogenase, EC 1.3.1.43, 1.3.1.79
   NAD + Pretyrosine -> NADH + CO2 + L-Tyrosine  (cytosol)
   Genes: pye:A6J80_17645

5. ATP:shikimate 3-phosphotransferase, EC 2.7.1.71
   ATP + Shikimate <-> ADP + H+ + 3-phosphoshikimate  (cytosol)
   Genes: pye:A6J80_19130

6. 3-Phosphoshikimate 1-Carboxyvinyltransferase, EC 2.5.1.19
   3-phosphoshikimate + Phosphoenolpyruvate -> Phosphate + 5-O--1-Carboxyvinyl-3-phosphoshikimate  (cytosol)
   Genes: pye:A6J80_15565

7. Chorismate Synthase, EC 4.2.3.5
   5-O--1-Carboxyvinyl-3-phosphoshikimate -> Chorismate + Phosphate  (cytosol)
   Genes: pye:A6J80_14670 or clap:NCTC11466_01257

8. ANS, EC 4.1.3.27
   L-Glutamine + Chorismate -> Pyruvate + L-Glutamate + H+ + Anthranilate  (cytosol)
   Genes: pye:A6J80_15190 or pye:A6J80_15210

9. ANPRT, EC 2.4.2.18
   Anthranilate + PRPP -> N-5-phosphoribosyl-anthranilate + PPi + H+  (cytosol)
   Genes: daa:AKL17_1428 or sat:SYN_02590 or pye:A6J80_15185

10. Pra Isomerase, EC 5.3.1.24
   N-5-phosphoribosyl-anthranilate <-> 1-(2-carboxyphenylamino)-1-deoxyribulose 5-phosphate  (cytosol)
   Genes: pye:A6J80_02510

11. 1-(2-Carboxyphenylamino)-1-deoxy-D-ribulose-5-phosphate, EC 4.1.1.48
   1-(2-carboxyphenylamino)-1-deoxyribulose 5-phosphate + H+ -> H2O + CO2 + Indoleglycerol phosphate  (cytosol)
   Genes: mno:Mnod_5576 or pye:A6J80_15175

12. (1S,2R)-1-C-(Indol-3-Yl)Glycerol 3-Phosphate D-Glyceraldehyde-3-Phosphate-Lyase, EC 4.1.2.8, 4.2.1.20
   Indoleglycerol phosphate <-> indol + Glyceraldehyde3-phosphate  (cytosol)
   Genes: pye:A6J80_02505 or pye:A6J80_08555

13. L-Serine hydro-lyase (adding indoleglycerol-phosphate), EC 4.2.1.122, 4.2.1.20
   L-Serine + indol -> L-Tryptophan + H2O  (cytosol)
   Genes: pye:A6J80_02505 or pye:A6J80_08555

14. Chorismate Pyruvate-Lyase (Amino-Accepting; Anthranilate-Forming), EC 4.1.3.27
   NH3 + Chorismate -> H2O + Pyruvate + H+ + Anthranilate  (cytosol)
   Genes: pye:A6J80_15190 or pye:A6J80_15210

15. Chorismate Mutase, EC 5.4.99.5
   Chorismate -> Prephenate  (cytosol)
   Genes: pmut:DPM13_11135

16. Prephenate Dehydratase, EC 4.2.1.51, 4.2.1.91
   Prephenate + H+ -> H2O + CO2 + Phenylpyruvate  (cytosol)
   Genes: pmut:DPM13_00850 or bbro:BAU06_04795 or bbt:BBta_4123 or ali:AZOLI_p10086 or oar:OA238_c11260 or apc:HIMB59_00000920 or plul:FOB45_11445 or mgy:MGMSRv2__1238

17. Prephenate Dehydrogenase, EC 1.3.1.12
   NAD + Prephenate -> NADH + CO2 + p-hydroxyphenylpyruvate  (cytosol)
   Genes: pye:A6J80_22410 or pye:A6J80_17645

18. Dahpsyn-Rxn.N, EC 2.5.1.54, 4.1.2.15
   H2O + Phosphoenolpyruvate + D-Erythrose4-phosphate -> DAHP + Phosphate  (cytosol)
   Genes: pye:A6J80_18975

19. 3-Dehydroquinate-Synthase-Rxn.D, EC 4.2.3.4
   DAHP -> Phosphate + 5-Dehydroquinate  (cytosol)
   Genes: pye:A6J80_19125

Genes: pye:A6J80_02505, pye:A6J80_08555, pye:A6J80_13580, pmut:DPM13_07735, mamo:A6B35_24230, pye:A6J80_12505, blep:AL038_15790, pmut:DPM13_00850, bbro:BAU06_04795, bbt:BBta_4123, ali:AZOLI_p10086, oar:OA238_c11260, apc:HIMB59_00000920, plul:FOB45_11445, mgy:MGMSRv2__1238, pye:A6J80_14670, clap:NCTC11466_01257, daa:AKL17_1428, sat:SYN_02590, pye:A6J80_15185, pye:A6J80_15190, pye:A6J80_15210, mno:Mnod_5576, pye:A6J80_15175, pye:A6J80_15565, pye:A6J80_22410, pye:A6J80_17645, pmut:DPM13_11135, pye:A6J80_19130, pye:A6J80_09985, pye:A6J80_02510, pye:A6J80_18975, pye:A6J80_19125